Glycine, serine and threonine metabolism - Yersinia pseudotuberculosis IP 32953 (serotype I)
KEGG pathway yps00260
Organism: Yersinia pseudotuberculosis IP 32953 (serotype I) (Prokaryotes > Bacteria > Enterobacteria > Yersinia)
Genes are placed on KEGG's reference pathway by orthology. The organism may not use every step.
Class: Metabolism > Amino acid metabolism

Serine is derived from 3-phospho-D-glycerate, an intermediate of glycolysis, and glycine is derived from serine. Threonine is an essential amino acid, which animals cannot synthesize. In bacteria and plants, threonine is derived from aspartate.

Threonine biosynthesis, aspartate => homoserine => threonine (module M00018, complete in this genome)
Step 1: L-Aspartate => 4-Phospho-L-aspartate. ATP + L-Aspartate <=> ADP + 4-Phospho-L-aspartate (R00480, EC 2.7.2.4). Catalysed by aspartate kinase: lysC (YPTB3650); bifunctional aspartokinase / homoserine dehydrogenase 1: thrA (YPTB0602); bifunctional aspartokinase / homoserine dehydrogenase 2: metM (YPTB0106).
Step 2: 4-Phospho-L-aspartate => L-Aspartate 4-semialdehyde. L-Aspartate 4-semialdehyde + Orthophosphate + NADP+ <=> 4-Phospho-L-aspartate + NADPH + H+ (R02291, EC 1.2.1.11). Catalysed by aspartate-semialdehyde dehydrogenase: asd (YPTB3790).
Step 3: L-Aspartate 4-semialdehyde <=> L-Homoserine. L-Homoserine + NAD+ <=> L-Aspartate 4-semialdehyde + NADH + H+ (R01773, EC 1.1.1.3). Catalysed by bifunctional aspartokinase / homoserine dehydrogenase 1: thrA; bifunctional aspartokinase / homoserine dehydrogenase 2: metM. Alternatively: L-Homoserine + NADP+ <=> L-Aspartate 4-semialdehyde + NADPH + H+ (R01775, EC 1.1.1.3). Catalysed by bifunctional aspartokinase / homoserine dehydrogenase 1: thrA; bifunctional aspartokinase / homoserine dehydrogenase 2: metM.
Step 4: L-Homoserine => O-Phospho-L-homoserine. ATP + L-Homoserine <=> ADP + O-Phospho-L-homoserine (R01771, EC 2.7.1.39). Catalysed by homoserine kinase: thrB (YPTB0603).
Step 5: O-Phospho-L-homoserine => L-Threonine. O-Phospho-L-homoserine + H2O <=> L-Threonine + Orthophosphate (R01466, EC 4.2.3.1). Catalysed by threonine synthase: thrC (YPTB0604).

Serine biosynthesis, glycerate-3P => serine (module M00020, complete in this genome)
Step 1: 3-Phospho-D-glycerate <=> 3-Phosphonooxypyruvate. 3-Phospho-D-glycerate + NAD+ <=> 3-Phosphonooxypyruvate + NADH + H+ (R01513, EC 1.1.1.95). Catalysed by D-3-phosphoglycerate dehydrogenase / 2-oxoglutarate reductase: YPTB1320, serA (YPTB3189).
Step 2: 3-Phosphonooxypyruvate <=> O-Phospho-L-serine. O-Phospho-L-serine + 2-Oxoglutarate <=> 3-Phosphonooxypyruvate + L-Glutamate (R04173, EC 2.6.1.52). Catalysed by phosphoserine aminotransferase: serC (YPTB1414).
Step 3: O-Phospho-L-serine => L-Serine. O-Phospho-L-serine + H2O <=> L-Serine + Orthophosphate (R00582, EC 3.1.3.3). Catalysed by phosphoserine phosphatase: serB (YPTB0586).

Betaine biosynthesis, choline => betaine (module M00555, complete in this genome)
Step 1: Choline => Betaine aldehyde. Choline + Acceptor <=> Betaine aldehyde + Reduced acceptor (R01025, EC 1.1.99.1). Catalysed by choline dehydrogenase: betA (YPTB1195).
Step 2: Betaine aldehyde => Betaine. Betaine aldehyde + NAD+ + H2O <=> Betaine + NADH + 2 H+ (R02565, EC 1.2.1.8). Catalysed by betaine-aldehyde dehydrogenase: betB (YPTB1196). Alternatively: Betaine aldehyde + NADP+ + H2O <=> Betaine + NADPH + 2 H+ (R02566, EC 1.2.1.8). Catalysed by betaine-aldehyde dehydrogenase: betB.

Glycine cleavage system (module M00621, complete in this genome)
Step 1: Glycine + Lipoylprotein <=> [Protein]-S8-aminomethyldihydrolipoyllysine + CO2 (R03425, EC 1.4.4.2). Catalysed by glycine cleavage system P protein (glycine dehydrogenase): gcvP (YPTB3180).
Step 2: [Protein]-S8-aminomethyldihydrolipoyllysine + Tetrahydrofolate <=> Dihydrolipoylprotein + 5,10-Methylenetetrahydrofolate + Ammonia (R04125, EC 2.1.2.10). Catalysed by glycine cleavage system T protein (aminomethyltransferase): gcvT (YPTB3182).
Step 3: Dihydrolipoylprotein => Lipoylprotein. Dihydrolipoylprotein + NAD+ <=> Lipoylprotein + NADH + H+ (R03815, EC 1.8.1.4). Catalysed by dihydrolipoyl dehydrogenase: YPTB0118, lpdA (YPTB0715).
Step 4: From the substrate of step 2: Glycine + Tetrahydrofolate => Ammonia + 5,10-Methylenetetrahydrofolate. Glycine + Tetrahydrofolate + NAD+ <=> 5,10-Methylenetetrahydrofolate + Ammonia + CO2 + NADH + H+ (R01221, EC 1.4.1.27). Catalysed by glycine cleavage system P protein (glycine dehydrogenase): gcvP; dihydrolipoyl dehydrogenase: YPTB0118, lpdA; glycine cleavage system T protein (aminomethyltransferase): gcvT; glycine cleavage system H protein: gcsH (YPTB3181).

Further reactions
- Glycine <=> L-Serine. 5,10-Methylenetetrahydrofolate + Glycine + H2O <=> Tetrahydrofolate + L-Serine (R00945, EC 2.1.2.1). Catalysed by glycine hydroxymethyltransferase: glyA (YPTB2869).
- L-Serine => Pyruvate. L-Serine <=> Pyruvate + Ammonia (R00220, EC 4.3.1.17, 4.3.1.19). Catalysed by L-serine dehydratase: sdaA (YPTB1647); threonine dehydratase: ilvA (YPTB0138), YPTB3901.
- L-2,4-Diaminobutanoate => 1,3-Diaminopropane. L-2,4-Diaminobutanoate <=> 1,3-Diaminopropane + CO2 (R07650, EC 4.1.1.86). Catalysed by L-2,4-diaminobutyrate decarboxylase: YPTB1541.
- L-Threonine <=> Glycine. L-Threonine <=> Glycine + Acetaldehyde (R00751, EC 4.1.2.48). Catalysed by threonine aldolase: ltaA (YPTB1383).
- Glycine <=> L-2-Amino-3-oxobutanoic acid. Acetyl-CoA + Glycine <=> CoA + L-2-Amino-3-oxobutanoic acid (R00371, EC 2.3.1.29). Catalysed by glycine C-acetyltransferase: kbl (YPTB0056).
- Glycine <=> L-Allothreonine. L-Allothreonine <=> Glycine + Acetaldehyde (R06171, EC 4.1.2.48). Catalysed by threonine aldolase: ltaA.
- L-Allothreonine => L-2-Amino-3-oxobutanoic acid. L-Allothreonine + NADP+ <=> L-2-Amino-3-oxobutanoic acid + NADPH + H+ (R10851, EC 1.1.1.381). Catalysed by 3-hydroxy acid dehydrogenase / malonic semialdehyde reductase: ydfG (YPTB2195).
- L-Threonine => 2-Oxobutanoate. L-Threonine <=> 2-Oxobutanoate + Ammonia (R00996, EC 4.3.1.19). Catalysed by threonine dehydratase: ilvA, YPTB3901.
- L-Threonine => L-2-Amino-3-oxobutanoic acid. L-Threonine + NAD+ <=> L-2-Amino-3-oxobutanoic acid + NADH + H+ (R01465, EC 1.1.1.103). Catalysed by threonine 3-dehydrogenase: tdh (YPTB0057).
- L-Serine <=> D-Serine (R00589, EC 5.1.1.10). Catalysed by amino-acid racemase: YPTB2625; amino-acid racemase: YPTB2392.
- L-Serine => Phosphatidylserine. CDP-diacylglycerol + L-Serine <=> CMP + Phosphatidylserine (R01800, EC 2.7.8.8). Catalysed by CDP-diacylglycerol---serine O-phosphatidyltransferase: pssA (YPTB0850).
- L-Serine => L-Tryptophan. L-Serine + Indoleglycerol phosphate <=> L-Tryptophan + D-Glyceraldehyde 3-phosphate + H2O (R02722, EC 4.2.1.20). Catalysed by tryptophan synthase alpha chain: trpA (YPTB2125); tryptophan synthase beta chain: trpB (YPTB2126).
- D-Glycerate <=> Hydroxypyruvate. D-Glycerate + NAD+ <=> Hydroxypyruvate + NADH + H+ (R01388, EC 1.1.1.81). Catalysed by glyoxylate/hydroxypyruvate/2-ketogluconate reductase: YPTB3910.
- D-Glycerate <=> Hydroxypyruvate. D-Glycerate + NADP+ <=> Hydroxypyruvate + NADPH + H+ (R01392, EC 1.1.1.79, 1.1.1.81). Catalysed by glyoxylate/hydroxypyruvate/2-ketogluconate reductase: YPTB3910.
- D-Glycerate => 2-Phospho-D-glycerate. D-Glycerate + ATP <=> 2-Phospho-D-glycerate + ADP (R08572, EC 2.7.1.165). Catalysed by glycerate 2-kinase: glxK (YPTB3821).
- 2-Phospho-D-glycerate <=> 3-Phospho-D-glycerate (R01518, EC 5.4.2.11, 5.4.2.12). Catalysed by 2,3-bisphosphoglycerate-dependent phosphoglycerate mutase: gpmA (YPTB1166); 2,3-bisphosphoglycerate-independent phosphoglycerate mutase: YPTB0060; 2,3-bisphosphoglycerate-dependent phosphoglycerate mutase: gpmB (YPTB0598).

Compounds on the reference map, across all species
CO2; Ammonia; Pyruvate; Glycine; Glyoxylate; L-Aspartate; L-Serine; L-Tryptophan; L-Cysteine; Tetrahydrofolate; 2-Oxobutanoate; Choline; 5,10-Methylenetetrahydrofolate; Hydroxypyruvate; L-Threonine; 3-Phospho-D-glycerate; Sarcosine; D-Glycerate; L-Homoserine; Creatine; 5-Aminolevulinate; L-Aspartate 4-semialdehyde; Methylglyoxal; Betaine aldehyde; Guanidinoacetate; 2-Phospho-D-glycerate; Betaine; D-Serine; 1,3-Diaminopropane; O-Phospho-L-serine; N,N-Dimethylglycine; O-Phospho-L-homoserine; [Protein]-S8-aminomethyldihydrolipoyllysine; Aminoacetone; Lipoylprotein; L-Cystathionine; Phosphatidylserine; Dihydrolipoylprotein; 4-Phospho-L-aspartate; (R)-1-Aminopropan-2-ol; 3-Phosphonooxypyruvate; L-2,4-Diaminobutanoate; L-2-Amino-3-oxobutanoic acid; L-Allothreonine; Ectoine; N(gamma)-Acetyldiaminobutyrate; 5-Hydroxyectoine; N(alpha)-Acetyl-L-2,4-diaminobutyrate

Modules complete in this genome
- Serine biosynthesis, glycerate-3P => serine (M00020)
- Threonine biosynthesis, aspartate => homoserine => threonine (M00018)
- Betaine biosynthesis, choline => betaine (M00555)
- Glycine cleavage system (M00621)

Related pathways
- Glycolysis / Gluconeogenesis; Citrate cycle (TCA cycle); Purine metabolism; Alanine, aspartate and glutamate metabolism; Cysteine and methionine metabolism; Valine, leucine and isoleucine biosynthesis; Lysine biosynthesis; Arginine and proline metabolism; Cyanoamino acid metabolism; D-Amino acid metabolism; Glycerophospholipid metabolism; Sphingolipid metabolism; Pyruvate metabolism; Glyoxylate and dicarboxylate metabolism; Propanoate metabolism; Methane metabolism; Porphyrin metabolism; Sulfur metabolism
